Pathway: Metabolic pathways - Escherichia coli BL21(DE3) (part 10 of 10)
KEGG pathway ebe01100
Organism: Escherichia coli BL21(DE3) (Prokaryotes > Bacteria > Enterobacteria > Escherichia)
Genes are placed on KEGG's reference pathway by orthology. The organism may not use every step.

Further reactions
- 2-Deoxy-D-ribose 5-phosphate <=> Deoxyribose. 2-Deoxy-D-ribose 5-phosphate + ADP <=> Deoxyribose + ATP (R02750, EC 2.7.1.15). Catalysed by ribokinase: rbsK.
- 3-Oxoacyl-[acyl-carrier protein] <=> (3R)-3-Hydroxyacyl-[acyl-carrier protein]. (3R)-3-Hydroxyacyl-[acyl-carrier protein] + NADP+ <=> 3-Oxoacyl-[acyl-carrier protein] + NADPH + H+ (R02767, EC 1.1.1.100). Catalysed by 3-oxoacyl-[acyl-carrier protein] reductase: fabG, ybl215.
- (3R)-3-Hydroxyacyl-[acyl-carrier protein] <=> trans-2,3-Dehydroacyl-[acyl-carrier protein]. (3R)-3-Hydroxyacyl-[acyl-carrier protein] <=> trans-2,3-Dehydroacyl-[acyl-carrier protein] + H2O (R10208, EC 4.2.1.59). Catalysed by 3-hydroxyacyl-[acyl-carrier protein] dehydratase / trans-2-decenoyl-[acyl-carrier protein] isomerase: fabA; 3-hydroxyacyl-[acyl-carrier-protein] dehydratase: fabZ.
- UDP-N-acetylmuramoyl-L-alanine <=> UDP-N-acetylmuramoyl-L-alanyl-D-glutamate. ATP + UDP-N-acetylmuramoyl-L-alanine + D-Glutamate <=> ADP + Orthophosphate + UDP-N-acetylmuramoyl-L-alanyl-D-glutamate (R02783, EC 6.3.2.9). Catalysed by UDP-N-acetylmuramoylalanine--D-glutamate ligase: murD (B21_00088).
- UDP-N-acetylmuramoyl-L-alanyl-gamma-D-glutamyl-L-lysine <=> UDPMurNAc(oyl-L-Ala-D-gamma-Glu-L-Lys-D-Ala-D-Ala). ATP + UDP-N-acetylmuramoyl-L-alanyl-gamma-D-glutamyl-L-lysine + D-Alanyl-D-alanine <=> ADP + Orthophosphate + UDPMurNAc(oyl-L-Ala-D-gamma-Glu-L-Lys-D-Ala-D-Ala) (R04573, EC 6.3.2.10). Catalysed by UDP-N-acetylmuramoyl-tripeptide--D-alanyl-D-alanine ligase: murF.
- UDPMurNAc(oyl-L-Ala-D-gamma-Glu-L-Lys-D-Ala-D-Ala) <=> MurAc(oyl-L-Ala-D-gamma-Glu-L-Lys-D-Ala-D-Ala)-diphospho-undecaprenol. UDPMurNAc(oyl-L-Ala-D-gamma-Glu-L-Lys-D-Ala-D-Ala) + di-trans,poly-cis-Undecaprenyl phosphate <=> UMP + MurAc(oyl-L-Ala-D-gamma-Glu-L-Lys-D-Ala-D-Ala)-diphospho-undecaprenol (R05629, EC 2.7.8.13). Catalysed by phospho-N-acetylmuramoyl-pentapeptide-transferase: mraY.
- MurAc(oyl-L-Ala-D-gamma-Glu-L-Lys-D-Ala-D-Ala)-diphospho-undecaprenol <=> Undecaprenyl-diphospho-N-acetylmuramoyl-(N-acetylglucosamine)-L-alanyl-gamma-D-glutamyl-L-lysyl-D-alanyl-D-alanine. MurAc(oyl-L-Ala-D-gamma-Glu-L-Lys-D-Ala-D-Ala)-diphospho-undecaprenol + UDP-N-acetyl-alpha-D-glucosamine <=> Undecaprenyl-diphospho-N-acetylmuramoyl-(N-acetylglucosamine)-L-alanyl-gamma-D-glutamyl-L-lysyl-D-alanyl-D-alanine + UDP (R05662, EC 2.4.1.227). Catalysed by UDP-N-acetylglucosamine--N-acetylmuramyl-(pentapeptide) pyrophosphoryl-undecaprenol N-acetylglucosamine transferase: murG.
- XTP <=> Xanthosine 5'-phosphate. XTP + H2O <=> Xanthosine 5'-phosphate + Diphosphate (R02720, EC 3.6.1.66). Catalysed by XTP/dITP diphosphohydrolase: rdgB.
- Pantetheine <=> Pantetheine 4'-phosphate. ATP + Pantetheine <=> ADP + Pantetheine 4'-phosphate (R02971, EC 2.7.1.33). Catalysed by type I pantothenate kinase: coaA.
- UDP-N-acetylmuramoyl-L-alanine <=> UDP-N-acetylmuramate. ATP + UDP-N-acetylmuramate + L-Alanine <=> ADP + Orthophosphate + UDP-N-acetylmuramoyl-L-alanine (R03193, EC 6.3.2.8). Catalysed by UDP-N-acetylmuramate--alanine ligase: murC (B21_00091).
- O-Acetyl-L-homoserine <=> L-Cystathionine. O-Acetyl-L-homoserine + L-Cysteine <=> L-Cystathionine + Acetate (R03217, EC 2.5.1.48). Catalysed by cystathionine gamma-synthase: metB.
- 3-Hydroxyphenylacetate <=> 3,4-Dihydroxyphenylacetate. 3-Hydroxyphenylacetate + Oxygen + NADH + H+ <=> 3,4-Dihydroxyphenylacetate + NAD+ + H2O (R03299, EC 1.14.14.9). Catalysed by 4-hydroxyphenylacetate 3-monooxygenase: hpaB; flavin reductase (NADH): ybl221.
- Pseudouridine <=> Pseudouridine 5'-phosphate. ATP + Pseudouridine <=> ADP + Pseudouridine 5'-phosphate (R03315, EC 2.7.1.83). Catalysed by pseudouridine kinase: pscK (B21_02054).
- (R)-3-(4-Hydroxyphenyl)lactate <=> 3-(4-Hydroxyphenyl)pyruvate. (R)-3-(4-Hydroxyphenyl)lactate + NAD+ <=> 3-(4-Hydroxyphenyl)pyruvate + NADH + H+ (R03337, EC 1.1.1.237). Catalysed by hydroxycarboxylate dehydrogenase B: ybiC.
- (R)-3-(4-Hydroxyphenyl)lactate <=> 3-(4-Hydroxyphenyl)pyruvate. (R)-3-(4-Hydroxyphenyl)lactate + NADP+ <=> 3-(4-Hydroxyphenyl)pyruvate + NADPH + H+ (R03339, EC 1.1.1.237). Catalysed by hydroxycarboxylate dehydrogenase B: ybiC.
- 3-(2,3-Dihydroxyphenyl)propanoate <=> 2-Hydroxy-6-oxonona-2,4-diene-1,9-dioate. 3-(2,3-Dihydroxyphenyl)propanoate + Oxygen <=> 2-Hydroxy-6-oxonona-2,4-diene-1,9-dioate (R04376, EC 1.13.11.16). Catalysed by 2,3-dihydroxyphenylpropionate 1,2-dioxygenase: mhpB.
- 2',3'-Cyclic AMP <=> 3'-AMP. 2',3'-Cyclic AMP + H2O <=> 3'-AMP (R03537, EC 3.1.4.16). Catalysed by 2',3'-cyclic-nucleotide 2'-phosphodiesterase / 3'-nucleotidase: cpdB (B21_04048).
- 3'-AMP <=> Adenosine. 3'-AMP + H2O <=> Adenosine + Orthophosphate (R01562, EC 3.1.3.6). Catalysed by 2',3'-cyclic-nucleotide 2'-phosphodiesterase / 3'-nucleotidase: cpdB; 5'/3'-nucleotidase: surE.
- 2',3'-Cyclic UMP <=> 3'-UMP. 2',3'-Cyclic UMP + H2O <=> 3'-UMP (R03538, EC 3.1.4.16). Catalysed by 2',3'-cyclic-nucleotide 2'-phosphodiesterase / 3'-nucleotidase: cpdB.
- 3'-UMP <=> Uridine. 3'-UMP + H2O <=> Uridine + Orthophosphate (R01877, EC 3.1.3.6). Catalysed by 2',3'-cyclic-nucleotide 2'-phosphodiesterase / 3'-nucleotidase: cpdB; 5'/3'-nucleotidase: surE.
- Cyanate <=> Carbamate. Cyanate + H+ + HCO3- <=> CO2 + Carbamate (R03546, EC 4.2.1.104). Catalysed by cyanate lyase: cynS (B21_00298).
- Carbamate <=> Carbamoyl phosphate. ATP + Carbamate <=> ADP + Carbamoyl phosphate (R01395, EC 2.7.2.2, 6.3.5.5). Catalysed by carbamate kinase: yahI, ybcF, yqeA, ybl185; carbamoyl-phosphate synthase large subunit: carB; carbamoyl-phosphate synthase small subunit: carA.
- D-Allose <=> D-Allose 6-phosphate. ATP + D-Allose <=> ADP + D-Allose 6-phosphate (R03576, EC 2.7.1.55). Catalysed by allose kinase: alsK (B21_03916).
- D-Allose 6-phosphate <=> D-Allulose 6-phosphate (R09030, EC 5.3.1.6). Catalysed by ribose 5-phosphate isomerase B: rpiB.
- D-Allulose 6-phosphate <=> D-Fructose 6-phosphate (R09031, EC 5.1.3.-). Catalysed by D-allulose-6-phosphate 3-epimerase: alsE (B21_03917).
- L-Selenocysteine <=> L-Alanine + Hydrogen selenide. L-Selenocysteine + Reduced acceptor <=> Hydrogen selenide + L-Alanine + Acceptor (R03599, EC 4.4.1.16). Catalysed by cysteine desulfurase / selenocysteine lyase: sufS (B21_01639).
- Hydrogen selenide <=> Selenophosphoric acid. ATP + Hydrogen selenide + H2O <=> AMP + Selenophosphoric acid + Orthophosphate (R03595, EC 2.7.9.3). Catalysed by selenide, water dikinase: selD (B21_01721).
- Selenophosphoric acid <=> L-Selenocysteinyl-tRNA(Sec). L-Seryl-tRNA(Sec) + Selenophosphoric acid <=> L-Selenocysteinyl-tRNA(Sec) + Orthophosphate (R08219, EC 2.9.1.1). Catalysed by L-seryl-tRNA(Ser) seleniumtransferase: selA (B21_03397).
- Linoleate <=> Phosphatidylcholine. Phosphatidylcholine + H2O <=> 1-Acyl-sn-glycero-3-phosphocholine + Linoleate (R07064, EC 3.1.1.4). Catalysed by phospholipase A1/A2: pldA.
- Glutaminyl-tRNA <=> L-Glutamine. ATP + L-Glutamine + tRNA(Gln) <=> AMP + Diphosphate + Glutaminyl-tRNA (R03652, EC 6.1.1.18). Catalysed by glutaminyl-tRNA synthetase: glnS (B21_00628).
- Phylloquinone <=> Phylloquinol. Phylloquinone + NADH + H+ <=> Phylloquinol + NAD+ (R03816, EC 1.6.5.2). Catalysed by NAD(P)H dehydrogenase (quinone): wrbA; NAD(P)H dehydrogenase (quinone): ytfG.
- 2',3'-Cyclic CMP <=> 3'-CMP. 2',3'-Cyclic CMP + H2O <=> 3'-CMP (R03929, EC 3.1.4.16). Catalysed by 2',3'-cyclic-nucleotide 2'-phosphodiesterase / 3'-nucleotidase: cpdB.
- 3'-CMP <=> Cytidine. 3'-CMP + H2O <=> Cytidine + Orthophosphate (R02370, EC 3.1.3.6). Catalysed by 2',3'-cyclic-nucleotide 2'-phosphodiesterase / 3'-nucleotidase: cpdB; 5'/3'-nucleotidase: surE.
- 3-Hydroxyisovaleryl-CoA <=> 3-Methylcrotonyl-CoA. 3-Hydroxyisovaleryl-CoA <=> 3-Methylcrotonyl-CoA + H2O (R04137, EC 4.2.1.17). Catalysed by 3-hydroxyacyl-CoA dehydrogenase / enoyl-CoA hydratase / 3-hydroxybutyryl-CoA epimerase: fadJ; 3-hydroxyacyl-CoA dehydrogenase / enoyl-CoA hydratase / 3-hydroxybutyryl-CoA epimerase / enoyl-CoA isomerase: fadB.
- alpha-D-Galactosyl-(1->4)-beta-D-galactosyl-(1->4)-beta-D-glucosyl-(1<->1)-ceramide <=> Lactosylceramide. alpha-D-Galactosyl-(1->4)-beta-D-galactosyl-(1->4)-beta-D-glucosyl-(1<->1)-ceramide + H2O <=> D-Galactose + Lactosylceramide (R03618, EC 3.2.1.22). Catalysed by alpha-galactosidase: melA.
- (2S,3S)-3-Hydroxy-2-methylbutanoyl-CoA <=> 2-Methylacetoacetyl-CoA. (2S,3S)-3-Hydroxy-2-methylbutanoyl-CoA + NAD+ <=> 2-Methylacetoacetyl-CoA + NADH + H+ (R04203, EC 1.1.1.35). Catalysed by 3-hydroxyacyl-CoA dehydrogenase / enoyl-CoA hydratase / 3-hydroxybutyryl-CoA epimerase: fadJ; 3-hydroxyacyl-CoA dehydrogenase / enoyl-CoA hydratase / 3-hydroxybutyryl-CoA epimerase / enoyl-CoA isomerase: fadB.
- (2S,3S)-3-Hydroxy-2-methylbutanoyl-CoA <=> 2-Methylbut-2-enoyl-CoA. (2S,3S)-3-Hydroxy-2-methylbutanoyl-CoA <=> 2-Methylbut-2-enoyl-CoA + H2O (R04204, EC 4.2.1.17). Catalysed by 3-hydroxyacyl-CoA dehydrogenase / enoyl-CoA hydratase / 3-hydroxybutyryl-CoA epimerase: fadJ; 3-hydroxyacyl-CoA dehydrogenase / enoyl-CoA hydratase / 3-hydroxybutyryl-CoA epimerase / enoyl-CoA isomerase: fadB.
- 3-(3-Hydroxyphenyl)propanoic acid <=> 3-(2,3-Dihydroxyphenyl)propanoate. 3-(3-Hydroxyphenyl)propanoic acid + Oxygen + NADH + H+ <=> 3-(2,3-Dihydroxyphenyl)propanoate + H2O + NAD+ (R06786, EC 1.14.13.127). Catalysed by 3-(3-hydroxy-phenyl)propionate hydroxylase: mhpA.
- Phenylpropanoate <=> cis-3-(Carboxy-ethyl)-3,5-cyclo-hexadiene-1,2-diol. Phenylpropanoate + Oxygen + NADH + H+ <=> cis-3-(Carboxy-ethyl)-3,5-cyclo-hexadiene-1,2-diol + NAD+ (R06782, EC 1.14.12.19). Catalysed by 3-phenylpropionate/trans-cinnamate dioxygenase ferredoxin reductase component: hcaD; 3-phenylpropionate/trans-cinnamate dioxygenase subunit alpha: hcaE; 3-phenylpropionate/trans-cinnamate dioxygenase subunit beta: hcaF; 3-phenylpropionate/trans-cinnamate dioxygenase ferredoxin component: hcaC.
- cis-3-(Carboxy-ethyl)-3,5-cyclo-hexadiene-1,2-diol <=> 3-(2,3-Dihydroxyphenyl)propanoate. cis-3-(Carboxy-ethyl)-3,5-cyclo-hexadiene-1,2-diol + NAD+ <=> 3-(2,3-Dihydroxyphenyl)propanoate + NADH + H+ (R06784, EC 1.3.1.87). Catalysed by 2,3-dihydroxy-2,3-dihydrophenylpropionate dehydrogenase: hcaB.
- L-Selenocysteine <=> L-Selenocystathionine. O-Phosphorylhomoserine + L-Selenocysteine <=> L-Selenocystathionine + Orthophosphate (R04944, EC 2.5.1.48). Catalysed by cystathionine gamma-synthase: metB.
- L-Selenocystathionine <=> Selenohomocysteine. L-Selenocystathionine + H2O <=> Selenohomocysteine + Ammonia + Pyruvate (R04941, EC 4.4.1.13). Catalysed by cysteine-S-conjugate beta-lyase: metC; cysteine-S-conjugate beta-lyase: malY.
- Selenohomocysteine <=> L-Selenomethionine. Selenohomocysteine + 5-Methyltetrahydropteroyltri-L-glutamate <=> L-Selenomethionine + Tetrahydropteroyltri-L-glutamate (R09365, EC 2.1.1.13, 2.1.1.14). Catalysed by 5-methyltetrahydrofolate--homocysteine methyltransferase: metH; 5-methyltetrahydropteroyltriglutamate--homocysteine methyltransferase: metE.
- L-Selenomethionine <=> Selenomethionyl-tRNA(Met). ATP + L-Selenomethionine + tRNA(Met) <=> AMP + Diphosphate + Selenomethionyl-tRNA(Met) (R04773, EC 6.1.1.10). Catalysed by methionyl-tRNA synthetase: metG (B21_02002).
- L-Selenocysteine <=> L-Selenocystathionine. O-Succinyl-L-homoserine + L-Selenocysteine <=> L-Selenocystathionine + Succinate (R04946, EC 2.5.1.48). Catalysed by cystathionine gamma-synthase: metB.
- D-Urobilinogen <=> Bilirubin beta-diglucuronide. Bilirubin beta-diglucuronide + 2 H2O + 3 Reduced acceptor <=> D-Urobilinogen + 2 D-Glucuronate + 3 Acceptor (R04979, EC 3.2.1.31). Catalysed by beta-glucuronidase: uidA.
- 2',3'-Cyclic GMP <=> Guanosine 3'-phosphate. 2',3'-Cyclic GMP + H2O <=> Guanosine 3'-phosphate (R05135, EC 3.1.4.16). Catalysed by 2',3'-cyclic-nucleotide 2'-phosphodiesterase / 3'-nucleotidase: cpdB.
- Guanosine 3'-phosphate <=> Guanosine. Guanosine 3'-phosphate + H2O <=> Guanosine + Orthophosphate (R02148, EC 3.1.3.6). Catalysed by 2',3'-cyclic-nucleotide 2'-phosphodiesterase / 3'-nucleotidase: cpdB; 5'/3'-nucleotidase: surE.
- trans-3-Chloroallyl aldehyde <=> trans-3-Chloro-2-propene-1-ol. trans-3-Chloro-2-propene-1-ol + NAD+ <=> trans-3-Chloroallyl aldehyde + NADH + H+ (R05233, EC 1.1.1.1). Catalysed by S-(hydroxymethyl)glutathione dehydrogenase / alcohol dehydrogenase: frmA; acetaldehyde dehydrogenase / alcohol dehydrogenase: adhE; alcohol dehydrogenase, propanol-preferring: adhP; alcohol dehydrogenase: yiaY.
- cis-3-Chloroallyl aldehyde <=> cis-3-Chloro-2-propene-1-ol. cis-3-Chloro-2-propene-1-ol + NAD+ <=> cis-3-Chloroallyl aldehyde + NADH + H+ (R05234, EC 1.1.1.1). Catalysed by S-(hydroxymethyl)glutathione dehydrogenase / alcohol dehydrogenase: frmA; acetaldehyde dehydrogenase / alcohol dehydrogenase: adhE; alcohol dehydrogenase, propanol-preferring: adhP; alcohol dehydrogenase: yiaY.
- cis-2-Chloro-4-carboxymethylenebut-2-en-1,4-olide <=> 2-Chloromaleylacetate. cis-2-Chloro-4-carboxymethylenebut-2-en-1,4-olide + H2O <=> 2-Chloromaleylacetate (R05511, EC 3.1.1.45). Catalysed by carboxymethylenebutenolidase: yghX, yghY, ysgA.
- Biuret <=> Urea-1-carboxylate. Biuret + H2O <=> Urea-1-carboxylate + Ammonia (R05563, EC 3.5.1.84). Catalysed by biuret amidohydrolase: ybl189 (B21_03665).
- D-Galactarate <=> 5-Dehydro-4-deoxy-D-glucarate. D-Galactarate <=> 5-Dehydro-4-deoxy-D-glucarate + H2O (R05608, EC 4.2.1.42). Catalysed by galactarate dehydratase: garD (B21_02944).
- Reduced riboflavin <=> Riboflavin. Reduced riboflavin + NADP+ <=> Riboflavin + NADPH + H+ (R05707, EC 1.5.1.41). Catalysed by NAD(P)H-flavin reductase: fre.
- D-Sorbitol <=> Sorbitol 6-phosphate. Protein N(pi)-phospho-L-histidine + D-Sorbitol <=> Protein histidine + Sorbitol 6-phosphate (R05820, EC 2.7.1.198). Catalysed by glucitol/sorbitol PTS system EIIA component: srlB (B21_02519); glucitol/sorbitol PTS system EIIB component: srlE (B21_02518); glucitol/sorbitol PTS system EIIC component: srlA (B21_02517).
- Sorbitol 6-phosphate <=> Sorbose 1-phosphate. Sorbitol 6-phosphate + NADP+ <=> Sorbose 1-phosphate + NADPH + H+ (R03234, EC 1.1.1.-). Catalysed by L-sorbose 1-phosphate reductase: yggP (B21_02725).
- Sorbitol 6-phosphate <=> D-Fructose 6-phosphate. Sorbitol 6-phosphate + NAD+ <=> D-Fructose 6-phosphate + NADH + H+ (R07133, EC 1.1.1.140). Catalysed by sorbitol-6-phosphate 2-dehydrogenase: srlD (B21_02520).
- L-Allothreonine <=> Glycine. L-Allothreonine <=> Glycine + Acetaldehyde (R06171, EC 4.1.2.48). Catalysed by threonine aldolase: ltaE.
- (R,R)-Tartaric acid <=> 2-Hydroxy-3-oxosuccinate. (R,R)-Tartaric acid + NAD+ <=> 2-Hydroxy-3-oxosuccinate + NADH + H+ (R06180, EC 1.1.1.93). Catalysed by tartrate dehydrogenase/decarboxylase / D-malate dehydrogenase: yeaU.
- Quinate <=> 3-Dehydroquinate. Quinate + NADP+ <=> 3-Dehydroquinate + NADPH + H+ (R06846, EC 1.1.1.282). Catalysed by quinate/shikimate dehydrogenase: ydiB.
- 1-(1-Alkenyl)-sn-glycero-3-phosphoethanolamine <=> O-1-Alk-1-enyl-2-acyl-sn-glycero-3-phosphoethanolamine. O-1-Alk-1-enyl-2-acyl-sn-glycero-3-phosphoethanolamine + H2O <=> 1-(1-Alkenyl)-sn-glycero-3-phosphoethanolamine + Carboxylate (R07379, EC 3.1.1.4). Catalysed by phospholipase A1/A2: pldA.
- (R)-Lipoate <=> Lipoyl-AMP. ATP + (R)-Lipoate <=> Diphosphate + Lipoyl-AMP (R07770, EC 6.3.1.20). Catalysed by lipoate---protein ligase: lplA.
- 4-Fluoromuconolactone <=> 2-Maleylacetate. 4-Fluoromuconolactone + H2O <=> 2-Maleylacetate + Hydrofluoric acid (R08121, EC 3.1.1.45). Catalysed by carboxymethylenebutenolidase: yghX, yghY, ysgA.
- N-Acetyl-D-galactosamine <=> N-Acetyl-D-galactosamine 6-phosphate. N-Acetyl-D-galactosamine + Protein N(pi)-phospho-L-histidine <=> N-Acetyl-D-galactosamine 6-phosphate + Protein histidine (R08366, EC 2.7.1.-). Catalysed by N-acetylgalactosamine PTS system EIIA component: agaF (B21_02952); N-acetylgalactosamine PTS system EIIB component: agaV (B21_02949); N-acetylgalactosamine PTS system EIIC component: agaW (B21_02950); N-acetylgalactosamine PTS system EIID component: agaE (B21_02951).
- N-Acetyl-D-galactosamine 6-phosphate <=> D-Galactosamine 6-phosphate. N-Acetyl-D-galactosamine 6-phosphate + H2O <=> D-Galactosamine 6-phosphate + Acetate (R05168, EC 3.5.1.-). Catalysed by N-acetylgalactosamine-6-phosphate deacetylase: agaA (B21_02953).
- D-Galactosamine <=> D-Galactosamine 6-phosphate. D-Galactosamine + Protein N(pi)-phospho-L-histidine <=> D-Galactosamine 6-phosphate + Protein histidine (R08367, EC 2.7.1.-). Catalysed by N-acetylgalactosamine PTS system EIIA component: agaF; galactosamine PTS system EIIB component: agaB (B21_02956); galactosamine PTS system EIIC component: agaC (B21_02957); galactosamine PTS system EIID component: agaD (B21_02958).
- FADH2 <=> FAD. FADH2 + NAD+ <=> FAD + NADH + H+ (R09748, EC 1.5.1.36). Catalysed by flavin reductase (NADH): ybl221.
- Reduced riboflavin <=> Riboflavin. Reduced riboflavin + NAD+ <=> Riboflavin + NADH + H+ (R09750, EC 1.5.1.36, 1.5.1.41). Catalysed by flavin reductase (NADH): ybl221; NAD(P)H-flavin reductase: fre.
- Linamarin <=> Acetone cyanohydrin. Linamarin + H2O <=> Acetone cyanohydrin + beta-D-Glucose (R10040, EC 3.2.1.21). Catalysed by beta-glucosidase: bglX.
- Biotin sulfoxide <=> Biotin. Biotin sulfoxide + NADPH + H+ <=> Biotin + NADP+ + H2O (R10127, EC 1.-.-.-). Catalysed by biotin/methionine sulfoxide reductase: bisC (B21_03352).
- Propane-1,2-diol <=> Hydroxyacetone. Propane-1,2-diol + NAD+ <=> Hydroxyacetone + NADH + H+ (R10717, EC 1.1.1.6). Catalysed by glycerol dehydrogenase: gldA.
- L-Allothreonine <=> L-2-Amino-3-oxobutanoic acid. L-Allothreonine + NADP+ <=> L-2-Amino-3-oxobutanoic acid + NADPH + H+ (R10851, EC 1.1.1.381). Catalysed by 3-hydroxy acid dehydrogenase / malonic semialdehyde reductase: ydfG.
- (S)-2-Aminobutanoate <=> 2-Oxobutanoate. (S)-2-Aminobutanoate + 2-Oxoglutarate <=> 2-Oxobutanoate + L-Glutamate (R10991, EC 2.6.1.42). Catalysed by branched-chain amino acid aminotransferase: ilvE.
- (S)-2-Aminobutanoate <=> gamma-L-Glutamyl-L-2-aminobutyrate. ATP + L-Glutamate + (S)-2-Aminobutanoate <=> ADP + Orthophosphate + gamma-L-Glutamyl-L-2-aminobutyrate (R10993, EC 6.3.2.2). Catalysed by glutamate---cysteine ligase: gshA.
- gamma-L-Glutamyl-L-2-aminobutyrate <=> Ophthalmate. ATP + gamma-L-Glutamyl-L-2-aminobutyrate + Glycine <=> ADP + Orthophosphate + Ophthalmate (R10994, EC 6.3.2.3). Catalysed by glutathione synthase: gshB.
- (R)-Lipoate <=> Enzyme N6-(lipoyl)lysine. ATP + (R)-Lipoate + [Lipoyl-carrier protein]-L-lysine <=> Protein N6-(lipoyl)lysine + AMP + Diphosphate (R11143, EC 6.3.1.20). Catalysed by lipoate---protein ligase: lplA.
- H. pylori KDO2-lipid IVA <=> Stearoyl-KDO2-lipid IVA. Octadecanoyl-[acyl-carrier protein] + H. pylori KDO2-lipid IVA <=> Stearoyl-KDO2-lipid IVA + Acyl-carrier protein (R12193, EC 2.3.1.-). Catalysed by Kdo2-lipid IVA lauroyltransferase/acyltransferase: lpxL.
- Acyl-[acyl-carrier protein] <=> Acyl phosphate. Acyl-[acyl-carrier protein] + Orthophosphate <=> Acyl phosphate + Acyl-carrier protein (R12240, EC 2.3.1.274). Catalysed by phosphate acyltransferase: plsX (B21_01094).
- (R)-Lipoate <=> Lipoylprotein. ATP + (R)-Lipoate + Glycine cleavage system H <=> Lipoylprotein + AMP + Diphosphate (R12433, EC 6.3.1.20). Catalysed by lipoate---protein ligase: lplA.
- Dihydrolipoate <=> Dihydrolipoyl-AMP. ATP + Dihydrolipoate <=> Dihydrolipoyl-AMP + Diphosphate (R12434). Catalysed by lipoate---protein ligase: lplA.
- Daidzin <=> Daidzein. Daidzin + H2O <=> Daidzein + beta-D-Glucose (R13051, EC 3.2.1.21). Catalysed by beta-glucosidase: bglX.
- Triuret <=> 1-Carboxybiuret. Triuret + H2O <=> 1-Carboxybiuret + Ammonia (R13636, EC 3.5.2.-). Catalysed by triuret hydrolase: ybl189.
- Acyl-[acyl-carrier protein] + Malonyl-[acyl-carrier protein] <=> 3-Oxoacyl-[acyl-carrier protein] + CO2 + Acyl-carrier protein (R02768, EC 2.3.1.179, 2.3.1.41). Catalysed by 3-oxoacyl-[acyl-carrier-protein] synthase I: fabB; 3-oxoacyl-[acyl-carrier-protein] synthase II: fabF.

Other genes on the map
- ybgT (B21_00683): small membrane protein [K00424; EC 7.1.1.7]
- atpB (B21_03566): ATP synthase, F0 complex, a subunit, subunit of ATP synthase, F0 complex and ATP synthase [K02108]
- atpF (B21_03564): ATP synthase, F0 complex, b subunit, subunit of b subunit complex, ATP synthase, F0 complex and ATP synthase [K02109]
- atpE (B21_03565): ATP synthase, F0 complex, c subunit, subunit of c subunit complex, ATP synthase, F0 complex and ATP synthase [K02110]
- atpA (B21_03562): ATP synthase, F1 complex, alpha subunit, subunit of alpha subunit complex, ATP synthase, F1 complex and ATP synthase [K02111; EC 7.1.2.2, 7.2.2.1]
- atpD (B21_03560): ATP synthase, F1 complex, beta subunit, subunit of beta subunit complex, ATP synthase, F1 complex and ATP synthase [K02112; EC 7.1.2.2, 7.2.2.1]
- atpH (B21_03563): ATP synthase, F1 complex, delta subunit, subunit of ATP synthase, F1 complex and ATP synthase [K02113]
- atpC (B21_03559): ATP synthase, F1 complex, epsilon subunit, subunit of ATP synthase, F1 complex and ATP synthase [K02114]
- atpG (B21_03561): ATP synthase, F1 complex, gamma subunit, subunit of ATP synthase, F1 complex and ATP synthase [K02115]
- cyoC (B21_00385): cytochrome bo terminal oxidase subunit III, subunit of cytochrome bo terminal oxidase [K02299]
- cyoD (B21_00384): cytochrome bo terminal oxidase subunit IV, subunit of cytochrome bo terminal oxidase [K02300]
- fucU (B21_02616): L-fucose mutarotase [K02431; EC 5.1.3.29]
- nagB (B21_00626): glucosamine-6-phosphate deaminase [K02564; EC 3.5.99.6]
- rfaC (B21_03429): rfaC [K02841; EC 2.4.99.23]
- rfaF (B21_03428): ADP-heptose:LPS heptosyltransferase II [K02843; EC 2.4.99.24]
- rfaG (B21_03440): rfaG [K02844; EC 2.4.1.-]
- ybl152 (B21_03430): ybl152 [K02847; EC 2.4.99.26]
- rfaP (B21_03439): rfaP [K02848; EC 2.7.1.235]
- rfaQ (B21_03441): lipopolysaccharide heptosyltransferase III [K02849; EC 2.4.99.25]
- ybl155 (B21_03433): ybl155 [K02850; EC 2.7.1.-]
- ybl158 (B21_03438): ybl158 [K03275; EC 2.4.1.-]
- ybl157 (B21_03437): ybl157 [K03276; EC 2.4.1.-]
- torC (B21_01006): TorC trimethylamine N-oxide reductase, cytochrome c-type subunit, subunit of trimethylamine N-oxide reductase I [K03532]
- torD (B21_01008): chaperone protein for trimethylamine-N-oxide oxidoreductase I [K03533]
- ftsI (B21_00084): essential cell division protein FtsI; penicillin-binding protein 3 [K03587; EC 3.4.16.4]
- mtgA (B21_03024): biosynthetic peptidoglycan transglycosylase [K03814; EC 2.4.99.28]
- ndh (B21_01113): NADH:ubiquinone oxidoreductase II [K03885; EC 1.6.5.9]
- mrcB (B21_00147): penicillin-binding protein 1B [K05365; EC 2.4.99.28, 3.4.16.4]
- mrcA (B21_03200): peptidoglycan synthetase; penicillin-binding protein 1A, subunit of penicillin-binding protein 1A [K05366; EC 2.4.99.28, 3.4.16.4]
- pbpC (B21_02373): peptidoglycan glycosyltransferase [K05367; EC 2.4.99.28]
- mrdA (B21_00593): cell shape; peptidoglycan synthetase; penicillin-binding protein 2 [K05515; EC 3.4.16.4]
- dacA (B21_00590): D-alanyl-D-alanine carboxypeptidase, fraction A; penicillin-binding protein 5 [K07258; EC 3.4.16.4]
- dacC (B21_00823): penicillin-binding protein 6 [K07258; EC 3.4.16.4]
- dacD (B21_01899): DD-carboxypeptidase, penicillin-binding protein 6b [K07258; EC 3.4.16.4]
- dacB (B21_02998): D-alanyl-D-alanine endopeptidase [K07259; EC 3.4.16.4, 3.4.21.-]
- torY (B21_01833): trimethylamine N-oxide reductase III, c-type cytochrome subunit, subunit of trimethylamine N-oxide reductase III [K07821]
- yihQ (B21_03712): alpha-glycosidase [K15922; EC 3.2.1.199]
- yccB (B21_04303): small predicted membrane protein [K22501; EC 7.1.1.7]
- yhbT (B21_02975): predicted lipid carrier protein [K24843]
- ybl133 (B21_02802): ybl133 [K28561; EC 1.-.-.-]
- ycgM (B21_01165): predicted isomerase/hydrolase [K29029; EC 5.3.2.2]

Modules complete in this genome
- Valine/isoleucine biosynthesis, pyruvate => valine / 2-oxobutanoate => isoleucine (M00019)
- Serine biosynthesis, glycerate-3P => serine (M00020)
- Cysteine biosynthesis, serine => cysteine (M00021)
- Shikimate pathway, phosphoenolpyruvate + erythrose-4P => chorismate (M00022)
- Tryptophan biosynthesis, chorismate => tryptophan (M00023)
- Phenylalanine biosynthesis, chorismate => phenylpyruvate => phenylalanine (M00024)
- Tyrosine biosynthesis, chorismate => HPP => tyrosine (M00025)
- GABA (gamma-Aminobutyrate) shunt (M00027)
- Riboflavin biosynthesis, plants and bacteria, GTP => riboflavin/FMN/FAD (M00125)
- Tetrahydrofolate biosynthesis, GTP => THF (M00126)
- Fumarate reductase, prokaryotes (M00150)
- C10-C20 isoprenoid biosynthesis, bacteria (M00364)
- Histidine biosynthesis, PRPP => histidine (M00026)
- Ornithine biosynthesis, glutamate => ornithine (M00028)
- Thiamine biosynthesis, prokaryotes, AIR (+ DXP/tyrosine) => TMP/TPP (M00127)
- De novo purine biosynthesis, PRPP + glutamine => IMP (M00048)
- Adenine ribonucleotide biosynthesis, IMP => ADP,ATP (M00049)
- Guanine ribonucleotide biosynthesis, IMP => GDP,GTP (M00050)
- De novo pyrimidine biosynthesis, glutamine (+ PRPP) => UMP (M00051)
- Pyrimidine ribonucleotide biosynthesis, UMP => UDP/UTP,CDP/CTP (M00052)
- Deoxyribonucleotide biosynthesis, ADP/GDP/CDP/UDP => dATP/dGTP/dCTP/dUTP (M00053)
- beta-Oxidation, acyl-CoA synthesis (M00086)
- Polyamine biosynthesis, arginine => agmatine => putrescine => spermidine (M00133)
- GABA biosynthesis, prokaryotes, putrescine => GABA (M00136)
- KDO2-lipid A biosynthesis, Raetz pathway, LpxL-LpxM type (M00060)
- Glucuronate degradation, glucuronate => pyruvate + glyceraldehyde-3P (M00061)
- CMP-KDO biosynthesis, ribulose-5P => CMP-KDO (M00063)
- ADP-LDmanHep biosynthesis, sedoheptulose-7P => ADP-LDmanHep (M00064)
- Cytochrome bd ubiquinol oxidase (M00153)
- NADH:quinone oxidoreductase, prokaryotes (M00144)
- Succinate dehydrogenase, prokaryotes (M00149)
- Citrate cycle, first carbon oxidation, oxaloacetate => 2-oxoglutarate (M00010)
- Citrate cycle, second carbon oxidation, 2-oxoglutarate => oxaloacetate (M00011)
- Glyoxylate cycle (M00012)
- Glycolysis, core module involving three-carbon compounds (M00002)
- Gluconeogenesis, oxaloacetate => fructose-6P (M00003)
- PRPP biosynthesis, ribose-5P => PRPP (M00005)
- Glycolysis (Embden-Meyerhof pathway), glucose => pyruvate (M00001)
- NAD biosynthesis, aspartate => quinolinate => NAD (M00115)
- Menaquinone biosynthesis, chorismate (+ polyprenyl-PP) => menaquinol (M00116)
- Ubiquinone biosynthesis, prokaryotes, chorismate (+ polyprenyl-PP) => ubiquinol (M00117)
- Glutathione biosynthesis, glutamate => glutathione (M00118)
- Pantothenate biosynthesis, valine/L-aspartate => pantothenate (M00119)
- Pentose phosphate pathway, non-oxidative phase, fructose-6P => ribose-5P (M00007)
- Citrate cycle (TCA cycle, Krebs cycle) (M00009)
- Proline biosynthesis, glutamate => proline (M00015)
- Lysine biosynthesis, succinyl-DAP pathway, aspartate => lysine (M00016)
- Methionine biosynthesis, aspartate => homoserine => methionine (M00017)
- Threonine biosynthesis, aspartate => homoserine => threonine (M00018)
- Coenzyme A biosynthesis, pantothenate => CoA (M00120)
- Heme biosynthesis, plants and bacteria, glutamate => heme (M00121)
- Biotin biosynthesis, pimeloyl-ACP/CoA => biotin (M00123)
- Pyridoxal phosphate biosynthesis, erythrose-4P => pyridoxal-P (M00124)
- C5 isoprenoid biosynthesis, non-mevalonate pathway (M00096)
- Assimilatory sulfate reduction, sulfate => H2S (M00176)
- Homoprotocatechuate degradation, homoprotocatechuate => 2-oxohept-3-enedioate (M00533)
- Trans-cinnamate degradation, trans-cinnamate => acetyl-CoA (M00545)
- UDP-Glc biosynthesis, Glc => UDP-Glc (M00549)
- Ascorbate degradation, ascorbate => D-xylulose-5P (M00550)
- Galactonate degradation, De Ley-Doudoroff pathway, galactonate => glycerate-3P (M00552)
- Betaine biosynthesis, choline => betaine (M00555)
- Glycine cleavage system (M00621)
- Und-P-alpha-L-Ara4N biosynthesis, UDP-Glc => UDP-L-Ara4FN => Und-P-alpha-L-Ara4N (M00761)
- Cytochrome o ubiquinol oxidase (M00417)
- Dissimilatory nitrate reduction, nitrate => ammonia (M00530)
- Isoleucine biosynthesis, threonine => 2-oxobutanoate => isoleucine (M00570)
- Pimeloyl-ACP biosynthesis, BioC-BioH pathway, malonyl-ACP => pimeloyl-ACP (M00572)
- Galacturonate degradation, bacteria, galacturonate => pyruvate + glyceraldehyde-3P (M00631)
- F-type ATPase, prokaryotes and chloroplasts (M00157)
- Phosphate acetyltransferase-acetate kinase pathway, acetyl-CoA => acetate (M00579)
- Leucine biosynthesis, 2-oxoisovalerate => 2-oxoisocaproate (M00432)
- Fatty acid biosynthesis, initiation (M00082)
- Fatty acid biosynthesis, elongation (M00083)
- CAM (Crassulacean acid metabolism), dark (M00168)
- Pyruvate oxidation, pyruvate => acetyl-CoA (M00307)
- beta-Oxidation (M00087)
- Phosphatidylethanolamine (PE) biosynthesis, PA => PS => PE (M00093)
- Arginine biosynthesis, ornithine => arginine (M00844)
- Siroheme biosynthesis, glutamyl-tRNA => siroheme (M00846)
- Glycogen degradation, glycogen => glucose-6P (M00855)
- dTDP-L-Rha biosynthesis, Glc-1P => dTDP-L-Rha (M00793)
- Glycogen biosynthesis, glucose-1P => glycogen/starch (M00854)
- Arginine succinyltransferase pathway, arginine => glutamate (M00879)
- Lipoic acid biosynthesis, plants and bacteria, octanoyl-ACP => dihydrolipoyl-E2/H (M00881)
- Molybdenum cofactor biosynthesis, GTP => molybdenum cofactor (M00880)
- Pyrimidine deoxyribonucleotide biosynthesis, UDP => dTTP (M00938)
- Pyrimidine degradation, uracil => 3-hydroxypropanoate (M00939)
- Proline degradation, proline => glutamate (M00970)
- Lysine degradation, bacteria, L-lysine => succinate (M00956)
- Guanine ribonucleotide degradation, GMP => Urate (M00959)
- UDP-GlcNAc biosynthesis, prokaryotes, Fru-6P => UDP-GlcNAc (M00909)
- Adenine ribonucleotide degradation, AMP => Urate (M00958)
- Thiamine salvage pathway, HMP/HET => TMP (M00899)
- Ubiquinone biosynthesis, O2-independent, prokaryotes, chorismate (+ polyprenyl-PP) => ubiquinol (M00989)
- UDP-MurNAc biosynthesis, Fru-6P => UDP-MurNAc (M00995)
- GDP-L-Fuc biosynthesis, GDP-Man => GDP-L-Fuc (M01016)
- PreQ1 biosynthesis, GTP => 7-Aminomethyl-7-deazaguanine (M00988)
- Sulfoquinovose degradation, sulfoglycolytic Embden-Meyerhof pathway, beta-sulfoquinovose => (S)-DHPS (M01049)
- UDP-ManNAcA biosynthesis, UDP-GlcNAc => UDP-ManNAcA (M01014)
- dTDP-D-Fuc4NAc biosynthesis, Glc-1P => dTDP-D-Fuc4NAc (M01025)
- Methylcitrate cycle (M00982)
- GDP-Man biosynthesis, Fru-6P => GDP-Man (M01000)
- dTDP-Qui4NAc biosynthesis, Glc-1P => dTDP-Qui4NAc (M01026)

Related pathways
- Glycolysis / Gluconeogenesis; Citrate cycle (TCA cycle); Pentose phosphate pathway; Pentose and glucuronate interconversions; Fructose and mannose metabolism; Galactose metabolism; Ascorbate and aldarate metabolism; Fatty acid biosynthesis; Fatty acid degradation; Secondary bile acid biosynthesis; Ubiquinone and other terpenoid-quinone biosynthesis; Oxidative phosphorylation; Arginine biosynthesis; Purine metabolism; Pyrimidine metabolism; Alanine, aspartate and glutamate metabolism; Glycine, serine and threonine metabolism; Monobactam biosynthesis; Cysteine and methionine metabolism; Valine, leucine and isoleucine degradation; Valine, leucine and isoleucine biosynthesis; Lysine biosynthesis; Lysine degradation; Arginine and proline metabolism; Carbapenem biosynthesis; Histidine metabolism; Tyrosine metabolism; Phenylalanine metabolism; Chlorocyclohexane and chlorobenzene degradation; Benzoate degradation; Fluorobenzoate degradation; Tryptophan metabolism; Phenylalanine, tyrosine and tryptophan biosynthesis; Novobiocin biosynthesis; beta-Alanine metabolism; Taurine and hypotaurine metabolism; Phosphonate and phosphinate metabolism; Selenocompound metabolism; Cyanoamino acid metabolism; D-Amino acid metabolism; Glutathione metabolism; Starch and sucrose metabolism; Other glycan degradation; Amino sugar and nucleotide sugar metabolism; Streptomycin biosynthesis; Polyketide sugar unit biosynthesis; Acarbose and validamycin biosynthesis; Lipopolysaccharide biosynthesis; O-Antigen nucleotide sugar biosynthesis; O-Antigen repeat unit biosynthesis; Exopolysaccharide biosynthesis; Peptidoglycan biosynthesis; Teichoic acid biosynthesis; Glycerolipid metabolism; Inositol phosphate metabolism; Glycerophospholipid metabolism; Ether lipid metabolism; alpha-Linolenic acid metabolism; Sphingolipid metabolism; Pyruvate metabolism; Dioxin degradation; Xylene degradation; Toluene degradation; Chloroalkane and chloroalkene degradation; Naphthalene degradation; Aminobenzoate degradation; Glyoxylate and dicarboxylate metabolism; Nitrotoluene degradation; Propanoate metabolism; Styrene degradation; Butanoate metabolism; C5-Branched dibasic acid metabolism; One carbon pool by folate; Methane metabolism; Thiamine metabolism; Riboflavin metabolism; Vitamin B6 metabolism; Nicotinate and nicotinamide metabolism; Pantothenate and CoA biosynthesis; Biotin metabolism; Lipoic acid metabolism; Folate biosynthesis; Porphyrin metabolism; Terpenoid backbone biosynthesis; Pinene, camphor and geraniol degradation; Nitrogen metabolism; Sulfur metabolism; Caprolactam degradation; Degradation of flavonoids; Biosynthesis of various plant secondary metabolites; Biosynthesis of unsaturated fatty acids; Biosynthesis of siderophore group nonribosomal peptides
